Lysine metabolism in Escherichia coli MP021017 9
Subsystem of AGORA2 Escherichia coli MP021017 9, a genome-scale metabolic model of Escherichia coli MP021017 9, version 2.01. It holds 20 reactions and 24 genes.

1. Lysine biosynthesis AAA pathway 2/AcetylCoA to Lysine (ACCOALYS2)
   N2-Acetyl-L-aminoadipyl-delta-phosphate + NADPH => N2-Acetyl-L-aminoadipate semialdehyde + NADP+ + phosphate  (cytosol)
   Genes: ECMP0210179_RS19325 or WP_001397942.1 or WP_001410637.1

2. N2-(D-1-carboxylethyl)-L-lysine:NADP+ oxidoreductase (L-lysine-forming) (CELYSOR)
   H2O + Lysopine + NADP+ <=> H+ + L-lysine + NADPH + Pyruvate  (cytosol)
   Genes: ECMP0210179_RS02180 or WP_001295331.1

3. Lysine 2,3-aminomutase (EC 5.4.3.2) (LYSAM)
   L-lysine <=> (3S)-3,6-Diaminohexanoate  (cytosol)
   Genes: ECMP0210179_RS23500

4. lysine decarboxylase (LYSDC), EC 4.1.1.18
   H+ + L-lysine => 1,5-Diaminopentane + CO2  (cytosol)
   Genes: (WP_003987921.1 or WP_032285682.1) or ECMP0210179_RS23425 or ECMP0210179_RS01450

5. Cadaverine aminotranferase (DAPAT)
   1,5-Diaminopentane + 2-Oxoglutarate => L-glutamate + H2O + H+ + Piperideine  (cytosol)

6. 5-aminopentanoate:2-oxoglutarate aminotransferase (APTNAT), EC 2.6.1.48
   5-Aminopentanoate + 2-Oxoglutarate <=> L-glutamate + 5-Oxopentanoate  (cytosol)

7. succinyldiaminopimelate transaminase (SDPTA), EC 2.6.1.17
   2-Oxoglutarate + N-Succinyl-LL-2,6-diaminoheptanedioate <=> L-glutamate + N-Succinyl-2-L-amino-6-oxoheptanedioate  (cytosol)
   Genes: 1116063.3.3787_8.peg

8. glutarate-semialdehyde:NAD+ oxidoreductase (OXPTNDH), EC 1.2.1.20
   H2O + NAD+ + 5-Oxopentanoate <=> Glutarate + 2 H+ + NADH  (cytosol)

9. glutaryl-CoA synthetase (GLCOAS), EC 6.2.1.6
   ATP + CoA + Glutarate => ADP + glutaryl-CoA(5-) + phosphate  (cytosol)

10. Piperideine dehydrogenase (PPRDNDH), EC 1.5.1
   2 H2O + NAD+ + Piperideine => 5-Aminopentanoate + H+ + NADH  (cytosol)

11. Lysine racemase (LYSR)
   L-lysine <=> D-lysine  (cytosol)
   Genes: ECMP0210179_RS21640 or ECMP0210179_RS12995

12. 4-hydroxy-tetrahydrodipicolinate synthase (4HTHDS)
   L-Aspartate 4-semialdehyde + Pyruvate <=> 4-hydroxy-tetrahydrodipicolinate + H2O + H+  (cytosol)
   Genes: 1116063.3.2717.peg or 1116063.3.4743.peg

13. 4-hydroxy-tetrahydrodipicolinate reductase (4HTHDR)
   4-hydroxy-tetrahydrodipicolinate + H+ + NADH <=> H2O + NAD+ + 2,3,4,5-Tetrahydrodipicolinate  (cytosol)
   Genes: 1116063.3.128.peg

14. tetrahydrodipicolinate succinylase (THDPS), EC 2.3.1.117
   H2O + Succinyl-CoA + 2,3,4,5-Tetrahydrodipicolinate => CoA + N-Succinyl-2-L-amino-6-oxoheptanedioate  (cytosol)
   Genes: 1116063.3.271.peg

15. N-acetyl-L,L-diaminopimelate deacetylase (DAPDA), EC 3.5.1.47
   H2O + N6-Acetyl-LL-2,6-diaminoheptanedioate <=> LL-2,6-Diaminoheptanedioate + Acetate  (cytosol)
   Genes: 1116063.3.4296_17.peg

16. diaminopimelate epimerase (DAPE), EC 5.1.1.7
   LL-2,6-Diaminoheptanedioate <=> meso-2,6-Diaminoheptanedioate  (cytosol)
   Genes: WP_001160654.1 or ECMP0210179_RS21450

17. diaminopimelate decarboxylase (DAPDC), EC 4.1.1.20
   meso-2,6-Diaminoheptanedioate + H+ => CO2 + L-lysine  (cytosol)
   Genes: 1116063.3.2387_21.peg or 1116063.3.4315_22.peg

18. HMR 6975 (HMR_6975), EC 2.1.1.43
   S-Adenosyl-L-methionine + Peptidyl-L-lysine => Protein N6-Methyl-L-Lysine + S-Adenosyl-L-homocysteine  (cytosol)
   Genes: ECMP0210179_RS12445

19. S-Adenosyl-L-Methionine:Cytochrome-C-L-Lysine N6-Methyltransferase (HMR_6976), EC 2.1.1.43
   Protein N6-Methyl-L-Lysine + S-Adenosyl-L-methionine => Protein N6,N6-dimethyl-L-lysine + S-Adenosyl-L-homocysteine  (cytosol)
   Genes: ECMP0210179_RS12445

20. succinyl-diaminopimelate desuccinylase (SDPDS), EC 3.5.1.18
   H2O + N-Succinyl-LL-2,6-diaminoheptanedioate => LL-2,6-Diaminoheptanedioate + Succinate  (cytosol)
   Genes: 1116063.3.2710.peg